One subsystem of AGORA2 Staphylococcus hominis SK119, a genome-scale metabolic model of Staphylococcus hominis SK119, version 2.01: 3 reactions and 6 genes.

- 2 H+ + 2 superoxide => Hydrogen peroxide + O2 in the cytosol. Superoxide Dismutase (EC 1.15.1.1), encoded by STAHO0001_RS09795 or STAHO0001_RS09795.
- Hydrogen peroxide + Reduced thioredoxin => 2 H2O + Oxidized thioredoxin in the cytosol. hydrogen peroxide reductase (thioredoxin) (EC 1.11.1.7), encoded by STAHO0001_RS00740 or STAHO0001_RS06295 or STAHO0001_RS10495 or STAHO0001_RS00720.
- 2 Hydrogen peroxide => 2 H2O + O2 in the cytosol. Hydrogen-Peroxide:Hydrogen-Peroxide Oxidoreductase Ec:1.11.1.6, encoded by STAHO0001_RS07505 or STAHO0001_RS07505.

Genes: STAHO0001_RS09795, STAHO0001_RS00740, STAHO0001_RS06295, STAHO0001_RS10495, STAHO0001_RS00720, STAHO0001_RS07505

Subsystem: ROS detoxification